Glutathione metabolism in Acinetobacter lwoffii
Subsystem of 28090.0 (lanl/friendlyNets), a genome-scale metabolic model of Acinetobacter lwoffii. It holds 4 reactions and 8 genes.
The model file names no subsystems; reactions are grouped by the subsystem or pathway that their identifiers have in BiGG, VMH, KEGG or MetaCyc, so a group may be only a fragment of its pathway.

reaction | equation | compartment | EC | gene rule | PMID
L-cysteinylglycine dipeptidase | H2O + Cys-Gly <-> Glycine + L-Cysteine | cytosol | 3.4.11.1, 3.4.11.2, 3.4.11.23 | QKU23019.1 or QKU21398.1 or QKU21119.1 or QKU20412.1 | -
gamma-L-Glutamyl-L-cysteine:glycine ligase (ADP-forming) | ATP + Glycine + gamma-Glutamylcysteine -> ADP + Phosphate + GSH + H+ | cytosol | 6.3.2.3 | QKU20096.1 | -
Glutathione:hydrogen-peroxide oxidoreductase | H2O2 + 2 GSH -> Oxidized glutathione + 2 H2O | cytosol | 1.11.1.9 | QKU20372.1 or QKU21202.1 | -
L-Glutamate:L-cysteine gamma-ligase (ADP-forming) | L-Glutamate + L-Cysteine + ATP -> ADP + Phosphate + H+ + gamma-Glutamylcysteine | cytosol | 6.3.2.2 | QKU20128.1 | -